One subsystem of v4.1.2 (Halion1/dFBA-Y.lipo), a genome-scale metabolic model of Yarrowia lipolytica: 68 reactions and 49 genes.

reaction | equation | compartment | EC | gene rule | PMID
3-methyl-2-oxobutanoate decarboxylase | 3-methyl-2-oxobutanoate + H+ => carbon dioxide + isobutyraldehyde | cytoplasm | 4.1.1.-, 4.1.1.1, 4.1.1.43, 4.1.1.74 | YALI0D06930g or YALI0D10131g | 12902239
aldehyde dehydrogenase (isobutyl alcohol, NAD) | H+ + isobutyraldehyde + NADH => isobutanol + NAD | cytoplasm | 1.1.1.-, 1.1.1.1, 1.1.1.284 | YALI0A15147g or YALI0A16379g or YALI0D25630g or YALI0E07766g or YALI0E17787g or YALI0F09603g | 12702265
3-methyl-2-oxopentanoate decarboxylase | (S)-3-methyl-2-oxopentanoate + H+ => 2-methylbutanal + carbon dioxide | cytoplasm | 4.1.1.-, 4.1.1.1, 4.1.1.43, 4.1.1.74 | YALI0D06930g or YALI0D10131g | 12902239
aldehyde dehydrogenase (2-methylbutanol, NAD) | 2-methylbutanal + H+ + NADH => 2-methylbutanol + NAD | cytoplasm | 1.1.1.-, 1.1.1.1, 1.1.1.284 | YALI0A15147g or YALI0A16379g or YALI0D25630g or YALI0E07766g or YALI0E17787g or YALI0F09603g | 12702265
aldehyde dehydrogenase (2-methylbutanol, NADP) | 2-methylbutanal + H+ + NADPH => 2-methylbutanol + NADP(+) | cytoplasm | 1.1.1.-, 1.1.1.2 | YALI0A15906g or YALI0B07117g or YALI0B21780g or YALI0C09119g or YALI0C13508g or YALI0D04092g or YALI0E18348g or YALI0F06974g or YALI0F18590g | 12210903, 12423374
aldehyde dehydrogenase (acetaldehyde, NADP) | acetaldehyde + H2O + NADP(+) => acetate + 2 H+ + NADPH | cytoplasm | 1.2.1.4 | YALI0C03025g or YALI0D07942g or YALI0E00264g or YALI0F04444g | 15256563
acetyl-CoA synthetase | acetate + ATP + coenzyme A => acetyl-CoA + AMP + diphosphate | cytoplasm | 6.2.1.1 | YALI0F05962g | 8910545
aldehyde dehydrogenase (indole-3-acetaldehyde, NADP) | H2O + indol-3-ylacetaldehyde + NADP(+) => 2 H+ + indole-3-acetate + NADPH | cytoplasm | 1.2.1.4 | YALI0C03025g or YALI0D07942g or YALI0E00264g or YALI0F04444g | -
4-methyl-2-oxopentanoate decarboxylase | 4-methyl-2-oxopentanoate + H+ => 3-methylbutanal + carbon dioxide | cytoplasm | 4.1.1.- | YALI0D10131g | 12902239
aldehyde dehydrogenase (isoamyl alcohol, NAD) | 3-methylbutanal + H+ + NADH => isoamylol + NAD | cytoplasm | 1.1.1.-, 1.1.1.1, 1.1.1.284 | YALI0A15147g or YALI0A16379g or YALI0D25630g or YALI0E07766g or YALI0E17787g or YALI0F09603g | 12702265
acetyl-CoA synthetase nuclear | ATP + coenzyme A + acetate => acetyl-CoA + AMP + diphosphate | nucleus | 6.2.1.1 | YALI0F05962g | 16857587
mitochondrial alcohol dehydrogenase | acetaldehyde + H+ + NADH => ethanol + NAD | mitochondrion | 1.1.1.1 | YALI0A15147g or YALI0A16379g or YALI0D25630g or YALI0E07766g or YALI0E17787g | 12499363
aldehyde dehydrogenase (2-methylbutanol, NAD) | 2-methylbutanal + H+ + NADH => 2-methylbutanol + NAD | mitochondrion | 1.1.1.1 | YALI0A15147g or YALI0A16379g or YALI0D25630g or YALI0E07766g or YALI0E17787g | 12499363
aldehyde dehydrogenase (2-phenylethanol, NAD) | H+ + NADH + phenylacetaldehyde => 2-phenylethanol + NAD | cytoplasm | 1.1.1.-, 1.1.1.1, 1.1.1.284 | YALI0A15147g or YALI0A16379g or YALI0D25630g or YALI0E07766g or YALI0E17787g or YALI0F09603g | 12702265
aldehyde dehydrogenase (2-phenylethanol, NAD) | H+ + NADH + phenylacetaldehyde => 2-phenylethanol + NAD | mitochondrion | 1.1.1.1 | YALI0A15147g or YALI0A16379g or YALI0D25630g or YALI0E07766g or YALI0E17787g | 12499363
aldehyde dehydrogenase (3-aminopropanal, NAD) | H2O + NAD + 3-aminopropanal => beta-alanine + 2 H+ + NADH | cytoplasm | 1.2.1.3 | YALI0C03025g or YALI0D07942g or YALI0E00264g or YALI0F04444g | 12586697
aldehyde dehydrogenase (acetylaldehyde, NAD) | acetaldehyde + H2O + NAD => acetate + 2 H+ + NADH | mitochondrion | 1.2.1.5 | YALI0C03025g or YALI0D07942g or YALI0E00264g or YALI0F04444g | 15256563
acetyl-CoA synthetase | acetate + ATP + coenzyme A => acetyl-CoA + AMP + diphosphate | mitochondrion | 6.2.1.1 | YALI0F05962g | -
aldehyde dehydrogenase (acetylaldehyde, NADP) | acetaldehyde + H2O + NADP(+) => acetate + 2 H+ + NADPH | mitochondrion | 1.2.1.5 | YALI0C03025g or YALI0D07942g or YALI0E00264g or YALI0F04444g | 15256563
aldehyde dehydrogenase (indole-3-acetaldehyde, NAD) | H2O + indol-3-ylacetaldehyde + NAD => 2 H+ + indole-3-acetate + NADH | mitochondrion | 1.2.1.5 | YALI0C03025g or YALI0D07942g or YALI0E00264g or YALI0F04444g | -
aldehyde dehydrogenase (indole-3-acetaldehyde, NADP) | H2O + indol-3-ylacetaldehyde + NADP(+) => 2 H+ + indole-3-acetate + NADPH | mitochondrion | 1.2.1.5 | YALI0C03025g or YALI0D07942g or YALI0E00264g or YALI0F04444g | 9675847
aldehyde dehydrogenase (isoamyl alcohol, NAD) | 3-methylbutanal + H+ + NADH => isoamylol + NAD | mitochondrion | 1.1.1.1 | YALI0A15147g or YALI0A16379g or YALI0D25630g or YALI0E07766g or YALI0E17787g | 12499363
aldehyde dehydrogenase (isobutyl alcohol, NAD) | H+ + isobutyraldehyde + NADH => isobutanol + NAD | mitochondrion | 1.1.1.1 | YALI0A15147g or YALI0A16379g or YALI0D25630g or YALI0E07766g or YALI0E17787g | 12499363
aldehyde dehydrogenase (phenylacetaldehyde, NAD) | H2O + NAD + phenylacetaldehyde => 2 H+ + NADH + phenylacetic acid | cytoplasm | 1.2.1.3 | YALI0C03025g or YALI0D07942g or YALI0E00264g or YALI0F04444g | 8801420
aldehyde dehydrogenase (tryptophol, NAD) | H+ + indol-3-ylacetaldehyde + NADH => NAD + tryptophol | mitochondrion | 1.1.1.1 | YALI0A15147g or YALI0A16379g or YALI0D25630g or YALI0E07766g or YALI0E17787g | 12499363
Aminobutyraldehyde dehydrogenase | 4-aminobutanal + H2O + NAD => gamma-aminobutyrate + 2 H+ + NADH | mitochondrion | 1.2.1.5 | YALI0C03025g or YALI0D07942g or YALI0E00264g or YALI0F04444g | -
D-fructose 1-phosphate D-glyceraldehyde-3-phosphate-lyase | D-fructose 1-phosphate <=> D-glyceraldehyde + dihydroxyacetone phosphate | cytoplasm | 4.1.2.13 | YALI0E26004g | -
fructose-bisphosphate aldolase | D-fructose 1,6-bisphosphate <=> dihydroxyacetone phosphate + glyceraldehyde 3-phosphate | cytoplasm | 4.1.2.13 | YALI0E26004g | 8435847
sedoheptulose 1,7-bisphosphate D-glyceraldehyde-3-phosphate-lyase | sedoheptulose 1,7-bisphosphate <=> D-erythrose 4-phosphate + dihydroxyacetone phosphate | cytoplasm | 4.1.2.13 | YALI0E26004g | -
triose-phosphate isomerase | dihydroxyacetone phosphate <=> glyceraldehyde 3-phosphate | cytoplasm | 5.3.1.1 | YALI0F05214g | 6759603
glyceraldehyde-3-phosphate dehydrogenase | glyceraldehyde 3-phosphate + NAD + phosphate <=> 1,3-bisphospho-D-glycerate + H+ + NADH | cytoplasm | 1.2.1.12 | YALI0C06369g | 3905788
diphosphoglyceromutase | 1,3-bisphospho-D-glycerate <=> 2,3-bisphospho-D-glyceric acid + H+ | cytoplasm | 5.4.2.11 | YALI0B02728g | 6313356
phosphoglycerate kinase | 1,3-bisphospho-D-glycerate + ADP <=> 3-phosphoglycerate + ATP | cytoplasm | 2.7.2.3 | YALI0D12400g | 6347186
phosphoglycerate mutase | 3-phosphoglycerate <=> 2-phospho-D-glyceric acid | cytoplasm | 5.4.2.11 | YALI0B02728g | 3033435
enolase | 2-phospho-D-glyceric acid <=> H2O + phosphoenolpyruvate | cytoplasm | 4.2.1.11 | YALI0F16819g | 7520111
pyruvate kinase | ADP + H+ + phosphoenolpyruvate => ATP + pyruvate | cytoplasm | 2.7.1.40 | YALI0F09185g | 6185493
pyruvate decarboxylase | H+ + pyruvate => acetaldehyde + carbon dioxide | cytoplasm | 4.1.1.-, 4.1.1.1, 4.1.1.43, 4.1.1.74 | YALI0D06930g or YALI0D10131g | -
acetaldehyde condensation | 2 acetaldehyde => (R)-acetoin | cytoplasm | 4.1.1.-, 4.1.1.1, 4.1.1.43, 4.1.1.74 | YALI0D06930g or YALI0D10131g | 12902239
pyruvate decarboxylase (acetoin-forming) | acetaldehyde + H+ + pyruvate => (R)-acetoin + carbon dioxide | cytoplasm | 4.1.1.-, 4.1.1.1, 4.1.1.43, 4.1.1.74 | YALI0D06930g or YALI0D10131g | 12902239
alcohol dehydrogenase, (acetaldehyde to ethanol) | acetaldehyde + H+ + NADH => ethanol + NAD | cytoplasm | 1.1.1.1 | YALI0A15147g or YALI0A16379g or YALI0D25630g or YALI0E07766g or YALI0E17787g | 12499363
alcohol dehydrogenase (ethanol to acetaldehyde) | ethanol + NAD => acetaldehyde + H+ + NADH | cytoplasm | 1.1.1.1 | YALI0A15147g or YALI0A16379g or YALI0D25630g or YALI0E07766g or YALI0E17787g | 12702265
acetaldehyde dehydrogenase | acetaldehyde + H2O + NAD => acetate + H+ + NADH | cytoplasm | 1.2.1.3 | YALI0C03025g or YALI0D07942g or YALI0E00264g or YALI0F04444g | -
formaldehyde dehydrogenase | formaldehyde + glutathione + NAD => H+ + NADH + S-formylglutathione | cytoplasm | 1.1.1.-, 1.1.1.1, 1.1.1.284 | YALI0F09603g | -
glycine cleavage system | L-glycine + NAD + THF => 5,10-methylenetetrahydrofolate + ammonium + carbon dioxide + NADH | mitochondrion | 1.4.4.2, 1.8.1.4, 2.1.2.10 | YALI0E00242g and YALI0F02849g and YALI0D20768g and YALI0A09856g | -
hexokinase (D-fructose:ATP) | ATP + D-fructose => ADP + D-fructose 6-phosphate + H+ | cytoplasm | 2.7.1.1 | YALI0B22308g | -
glucose-6-phosphate isomerase | D-glucose 6-phosphate <=> D-fructose 6-phosphate | cytoplasm | 5.3.1.9 | YALI0F07711g | 8435847
phosphofructokinase | ATP + D-fructose 6-phosphate => ADP + D-fructose 1,6-bisphosphate + H+ | cytoplasm | 2.7.1.11 | YALI0D16357g and YALI0D16357g | 3007939
fructose-bisphosphatase | D-fructose 1,6-bisphosphate + H2O => D-fructose 6-phosphate + phosphate | cytoplasm | 3.1.3.11 | YALI0A15972g | -
hexokinase (D-glucose:ATP) | ATP + D-glucose => ADP + D-glucose 6-phosphate + H+ | cytoplasm | 2.7.1.1, 2.7.1.2 | YALI0B22308g or YALI0E15488g | 6394965
phosphoglucomutase | D-glucose 6-phosphate <=> D-glucose 1-phosphate | cytoplasm | 5.4.2.2 | YALI0E02090g | 18042468, 8119301
hexokinase (D-mannose:ATP) | ATP + D-mannose => ADP + D-mannose 6-phosphate + H+ | cytoplasm | 2.7.1.1 | YALI0B22308g | -
indole-3-pyruvate decarboxylase | H+ + indole-3-pyruvate => carbon dioxide + indol-3-ylacetaldehyde | cytoplasm | 4.1.1.-, 4.1.1.1, 4.1.1.43, 4.1.1.74 | YALI0D06930g or YALI0D10131g | 12902239
aldehyde dehydrogenase (tryptophol, NAD) | H+ + indol-3-ylacetaldehyde + NADH => NAD + tryptophol | cytoplasm | 1.1.1.-, 1.1.1.1, 1.1.1.284 | YALI0A15147g or YALI0A16379g or YALI0D25630g or YALI0E07766g or YALI0E17787g or YALI0F09603g | 12702265
phosphoenolpyruvate carboxykinase | ATP + oxaloacetate => ADP + carbon dioxide + phosphoenolpyruvate | cytoplasm | 4.1.1.49 | YALI0C16995g | -
phosphopentomutase | alpha-D-ribose 1-phosphate <=> ribose-5-phosphate | cytoplasm | 5.4.2.2, 5.4.2.7 | YALI0E02090g or YALI0E02244g | -
pyruvate dehydrogenase | coenzyme A + NAD + pyruvate => acetyl-CoA + carbon dioxide + NADH | mitochondrion | 1.2.4.1, 1.8.1.4, 2.3.1.12 | YALI0E27005g and YALI0F20702g and YALI0D20768g and YALI0B09845g and YALI0D23683g | 8433986
tetrahydrofolate aminomethyltransferase | 5,10-methenyl-THF + H2O => 5-formyltetrahydrofolic acid + H+ | mitochondrion | 1.4.4.2, 1.8.1.4, 2.1.2.10 | YALI0E00242g and YALI0F02849g and YALI0D20768g and YALI0A09856g | -
UDPglucose 4-epimerase | UDP-D-glucose <=> UDP-D-galactose | cytoplasm | 5.1.3.2, 5.1.3.3 | YALI0E26829g | -
glycine-cleavage complex (lipoamide) | H+ + L-glycine + lipoamide => carbon dioxide + S(8)-aminomethyldihydrolipoamide | mitochondrion | 1.4.4.2, 1.8.1.4, 2.1.2.10 | YALI0E00242g and YALI0F02849g and YALI0D20768g and YALI0A09856g | -
glycine-cleavage system (lipoamide) | S(8)-aminomethyldihydrolipoamide + THF => 5,10-methylenetetrahydrofolate + ammonium + dihydrolipoamide | mitochondrion | 1.4.4.2, 1.8.1.4, 2.1.2.10 | YALI0E00242g and YALI0F02849g and YALI0D20768g and YALI0A09856g | -
glycine-cleavage complex (lipoamide) | dihydrolipoamide + NAD => H+ + lipoamide + NADH | mitochondrion | 1.2.4.2, 1.4.4.2, 1.8.1.4, 2.1.2.10, 2.3.1.61 | YALI0E00242g and YALI0F02849g and YALI0D20768g and YALI0A09856g | -
oxoglutarate dehydrogenase (lipoamide) | 2-oxoglutarate + H+ + lipoamide => carbon dioxide + S(8)-succinyldihydrolipoamide | mitochondrion | 1.2.4.2, 1.8.1.4, 2.3.1.61 | YALI0E16929g and YALI0D20768g and YALI0E33517g | 10224250
oxoglutarate dehydrogenase (dihydrolipoamide S-succinyltransferase) | coenzyme A + S(8)-succinyldihydrolipoamide => dihydrolipoamide + succinyl-CoA | mitochondrion | 1.2.4.2, 1.8.1.4, 2.3.1.61 | YALI0E16929g and YALI0D20768g and YALI0E33517g | 2178788
glycine-cleavage complex (lipoylprotein) | H+ + L-glycine + lipoylprotein => carbon dioxide + S(8)-aminomethyldihydrolipoylprotein | mitochondrion | 1.4.4.2, 1.8.1.4, 2.1.2.10 | YALI0E00242g and YALI0F02849g and YALI0D20768g and YALI0A09856g | -
glycine-cleavage complex (lipoylprotein) | S(8)-aminomethyldihydrolipoylprotein + THF => 5,10-methylenetetrahydrofolate + ammonium + dihydrolipoylprotein | mitochondrion | 1.4.4.2, 1.8.1.4, 2.1.2.10 | YALI0E00242g and YALI0F02849g and YALI0D20768g and YALI0A09856g | -
glycine-cleavage complex (lipoylprotein) | dihydrolipoylprotein + NAD => H+ + lipoylprotein + NADH | mitochondrion | 1.4.4.2, 1.8.1.4, 2.1.2.10 | YALI0E00242g and YALI0F02849g and YALI0D20768g and YALI0A09856g | -
phosphofructokinase (s7p) | ATP + sedoheptulose 7-phosphate => ADP + H+ + sedoheptulose 1,7-bisphosphate | cytoplasm | 2.7.1.11 | YALI0D16357g and YALI0D16357g | -
sedoheptulose bisphosphatase | sedoheptulose 1,7-bisphosphate => phosphate + sedoheptulose 7-phosphate | cytoplasm | 3.1.3.37 | YALI0D09229g | 21663798, 22672422

Subsystem: Glycolysis